# Cardiolipin Biosynthesis CL(14:1(11Z)/16:0/16:1(9Z)/20:1(11Z)) (SMP0009146, PW010004)

Organism: Saccharomyces cerevisiae
Category: Metabolite Pathway / Metabolic

## Description
The biosynthesis of cardiolipin (CL) begins in the endoplasmic reticulum. Glycerone phosphate interacts with an NADPH resulting in the release of NADP and glycerol 3-phosphate. Glycerol 3-phosphate reacts with glycerol-3-phosphate O-acyltransferase resulting in the release of 1-acyl-sn-glycerol 3-phosphate (lysophosphatidic acid or LysoPA). The resulting compound reacts with an acyl-CoA via lysophosphatidate acyltransferase, resulting in the release of a phosphatidic acid (PA or 1,2-diacyl-sn-glycerol 3-phosphate). Phosphatidic acid is transported to the mitochondrial outer membrane. Once in, it gets transported into the mitochondrial inner membrane. The phosphatidic acid reacts with cytidine triphosphate through a phosphatidate cytidyltransferase resulting in the release of a CDP-diacylglycerol (CDP-DG). The resulting compound reacts with a glycerol 3-phosphate through a CDP-diacylglycerol-glycerol-3-phosphate 3-phosphatidyltransferase resulting in the release of cytidine monophosphate and phosphatidylglycerophosphate (PGP). PGP reacts with phosphatidylglycerophosphatase GEP4 resulting in the release of phosphatidylglycerol (PG). PG reacts with a CDP-DG through a cardiolipin synthase resulting in the release of CL and cytidine monophosphate. Cardiolipin remodelling begins with the removal of an acyl chain to form 1-monolysocardiolipin (1-MLCL) via the lipase Cld1p. This is followed by the enzyme Taz1p transferring an acyl chain from a phospholipid (e.g. phosphatidylcholine) to reform cardiolipin.

## Proteins
Glycerol-3-phosphate O-acyltransferase 2 (GPT2, P36148); Glycerol-3-phosphate O-acyltransferase 1 (SCT1, P32784); acyl-CoA:lyso-phospholipid acyltransferase (ALE1, Q08548); Probable 1-acyl-sn-glycerol-3-phosphate acyltransferase (SLC1, P33333); Lipase 4 (TGL4, P36165); Lysophosphatidic acid:oleoyl-CoA acyltransferase 1 (LOA1, Q06508); Lipase 5 (TGL5, Q12043); CDP-diacylglycerol--glycerol-3-phosphate 3-phosphatidyltransferase (PGS1, P25578); Phosphatidate cytidylyltransferase, mitochondrial (TAM41, P53230); Phosphatidylglycerophosphatase GEP4, mitochondrial (GEP4, P38812); Protein UPS1, mitochondrial (UPS1, Q05776); Mitochondrial distribution and morphology protein 34 (MDM34, P53083); Phosphatidate cytidylyltransferase (CDS1, P38221); Mitochondrial distribution and morphology protein 35 (MDM35, O60200); Maintenance of mitochondrial morphology protein 1 (MMM1, P41800); Mitochondrial distribution and morphology protein 10 (MDM10, P18409); Mitochondrial distribution and morphology protein 12 (MDM12, Q92328); Cardiolipin synthase (CMP-forming) (CRD1, Q07560); lipase Cldp1 (CENPK1137D_3078, N1P9W4); transacylase Taz1p (CENPK1137D_1833, N1NWI7)

## Metabolites
(2E)-Hexadecenoyl-CoA; 1-MLCL(0:0/16:0/16:0/16:0); 1-palmitoylglycerol 3-phosphate; 2-MLCL(16:0/16:0/16:0/0:0); CDP-DG(14:1(11Z)/16:0); CDP-DG(16:1(9Z)/20:1(11Z)); CL(14:1(11Z)/16:0/16:1(9Z)/20:1(11Z)); Coenzyme A; Cytidine monophosphate; Cytidine triphosphate; Glycerol 3-phosphate; Glycerone phosphate; Hydrogen Ion; NADP; NADPH; PA(14:1(11Z)/16:0); PG(14:1(11Z)/16:0); PGP(14:1(11Z)/16:0); Palmityl-CoA; Phosphate; Pyrophosphate; Water

## Reactions and transport
1. Hydrogen Ion + Glycerone phosphate + NADPH => NADP + Glycerol 3-phosphate
2. (2E)-Hexadecenoyl-CoA + Glycerol 3-phosphate => Coenzyme A + 1-palmitoylglycerol 3-phosphate; catalysed by Glycerol-3-phosphate O-acyltransferase (GPT2, SCT1)
3. Palmityl-CoA + 1-palmitoylglycerol 3-phosphate => Coenzyme A + PA(14:1(11Z)/16:0); catalysed by oleoyl-CoA: lysophosphatidate acyltransferase (LOA1, ALE1, TGL4, SLC1, TGL5)
4. Transport: PA(14:1(11Z)/16:0) [Mitochondrial Outer Membrane] => PA(14:1(11Z)/16:0) [Inner Membrane]; transporter: Ups1/Mdm35p heterodimer (UPS1, MDM35)
5. Transport: PA(14:1(11Z)/16:0) [Endoplasmic Reticulum] => PA(14:1(11Z)/16:0) [Mitochondrial Outer Membrane]; transporter: ERMES COMPLEX (MMM1, MDM12, MDM10, MDM34)
6. PA(14:1(11Z)/16:0) + Cytidine triphosphate + Hydrogen Ion => CDP-DG(14:1(11Z)/16:0) + Pyrophosphate; catalysed by Phosphatidate cytidylyltransferase (CDS1, TAM41); EC 2.7.7.41
7. CDP-DG(14:1(11Z)/16:0) + Glycerol 3-phosphate => Cytidine monophosphate + PGP(14:1(11Z)/16:0) + Hydrogen Ion; catalysed by CDP-diacylglycerol--glycerol-3-phosphate 3-phosphatidyltransferase (PGS1); EC 2.7.8.5
8. Water + PGP(14:1(11Z)/16:0) => PG(14:1(11Z)/16:0) + Phosphate; catalysed by Phosphatidylglycerophosphatase GEP4, mitochondrial (GEP4); EC 3.1.3.27
9. CDP-DG(16:1(9Z)/20:1(11Z)) + PG(14:1(11Z)/16:0) => Cytidine monophosphate + Hydrogen Ion + CL(14:1(11Z)/16:0/16:1(9Z)/20:1(11Z)); catalysed by Cardiolipin synthase (CMP-forming) (CRD1); EC 2.7.8.41
10. CL(14:1(11Z)/16:0/16:1(9Z)/20:1(11Z)) => CL(14:1(11Z)/16:0/16:1(9Z)/20:1(11Z)) (the change is not specified)
11. CL(14:1(11Z)/16:0/16:1(9Z)/20:1(11Z)) => 1-MLCL(0:0/16:0/16:0/16:0); catalysed by lipase Cldp1 (CENPK1137D_3078)
12. 1-MLCL(0:0/16:0/16:0/16:0) => 2-MLCL(16:0/16:0/16:0/0:0)
13. 2-MLCL(16:0/16:0/16:0/0:0) => 2-MLCL(16:0/16:0/16:0/0:0) (the change is not specified)
14. 2-MLCL(16:0/16:0/16:0/0:0) => CL(14:1(11Z)/16:0/16:1(9Z)/20:1(11Z)); catalysed by transacylase Taz1p (CENPK1137D_1833)

## References
PMID 8196651, PMID 7961476, PMID 15210723, PMID 7476212, PMID 8789261, PMID 9169874, PMID 11544256, PMID 8196765, PMID 24374639, PMID 7608137, PMID 1332308, PMID 8972579, PMID 8203164